One subsystem of 1950527.0 (lanl/friendlyNets), a genome-scale metabolic model of Bacteroidales bacterium UBA3834: 3 reactions and 3 genes.
The model file names no subsystems; reactions are grouped by the subsystem or pathway that their identifiers have in BiGG, VMH, KEGG or MetaCyc, so a group may be only a fragment of its pathway.

1. RXN-11481, EC 4.2.1.59
   3-hydroxypimeloyl-ACP-methyl-esters → Enoylpimeloyl-ACP-methyl-esters + H2O  (cytosol)
   Genes: MDA3822730.1 or MDA3821339.1

2. 3-oxo-glutaryl-[acp] methyl ester synthase
   Malonyl-acp-methyl-ester + Malonyl-acyl-carrierprotein- ⇌ 3-Ketoglutaryl-ACP-methyl-ester + CO2 + ACP  (cytosol)
   Genes: MDA3823424.1

3. RXN-11477, EC 4.2.1.59
   3-Hydroxyglutaryl-ACP-methyl-ester → Enoylglutaryl-ACP-methyl-esters + H2O  (cytosol)
   Genes: MDA3822730.1 or MDA3821339.1

Genes: MDA3822730.1, MDA3821339.1, MDA3823424.1

Subsystem: biotin biosynthesis I